# Cardiolipin Biosynthesis CL(13:0/17:0/i-19:0/23:0) (SMP0195404)

Organism: Homo sapiens
Category: Metabolite Pathway / Metabolic

## Description
Cardiolipin (CL) is an important component of the inner mitochondrial membrane where it constitutes about 20% of the total lipid composition. It is essential for the optimal function of numerous enzymes that are involved in mitochondrial energy metabolism (Wikipedia). Cardiolipin biosynthesis occurs mainly in the mitochondria, but there also exists an alternative synthesis route for CDP-diacylglycerol that takes place in the endoplasmic reticulum. This second route may supplement this pathway. All membrane-localized enzymes are coloured dark green in the image. First, dihydroxyacetone phosphate (or glycerone phosphate) from glycolysis is used by the cytosolic enzyme glycerol-3-phosphate dehydrogenase [NAD(+)] to synthesize sn-glycerol 3-phosphate. Second, the mitochondrial outer membrane enzyme glycerol-3-phosphate acyltransferase esterifies an acyl-group to the sn-1 position of sn-glycerol 3-phosphate to form 1-acyl-sn-glycerol 3-phosphate (lysophosphatidic acid or LPA). Third, the enzyme 1-acyl-sn-glycerol-3-phosphate acyltransferase converts LPA into phosphatidic acid (PA or 1,2-diacyl-sn-glycerol 3-phosphate) by esterifying an acyl-group to the sn-2 position of the glycerol backbone. PA is then transferred to the inner mitochondrial membrane to continue cardiolipin synthesis. Fourth, magnesium-dependent phosphatidate cytidylyltransferase catalyzes the conversion of PA into CDP-diacylglycerol. Fifth, CDP-diacylglycerol--glycerol-3-phosphate 3-phosphatidyltransferase synthesizes phosphatidylglycerophosphate (PGP). Sixth, phosphatidylglycerophosphatase and protein-tyrosine phosphatase dephosphorylates PGP to form phosphatidylglycerol (PG). Last, cardiolipin synthase catalyzes the synthesis of cardiolipin by transferring a phosphatidyl group from a second CDP-diacylglycerol to PG. It requires a divalent metal cation cofactor.

## References
PMID 16678169, PMID 21173190, PMID 22409430, PMID 18238778, PMID 24549054, PMID 7772607, PMID 14702039, PMID 17974005